Pyruvate metabolism in Gardnerella vaginalis
Subsystem of 2702.331 (emmamglass/bacterialvaginosis_interactions), a genome-scale metabolic model of Gardnerella vaginalis. It holds 4 reactions and 4 genes.
The model file names no subsystems; reactions are grouped by the subsystem or pathway that their identifiers have in BiGG, VMH, KEGG or MetaCyc, so a group may be only a fragment of its pathway.
The model names genes by KEGG entries, such as gvg:HMPREF0421_20976. These are probably homologs, not this organism's own genes.

1. NTP:pyruvate O2-phosphotransferase, EC 2.7.1.40
   NTP + Pyruvate ⇌ NDP + Phosphoenolpyruvate + H+  (cytosol)
   Genes: gvg:HMPREF0421_20976

2. Phosphoenolpyruvate Carboxylase, EC 4.1.1.31
   H2O + CO2 + Phosphoenolpyruvate ⇌ Phosphate + Oxaloacetate + H+  (cytosol)
   Genes: gvh:HMPREF9231_0029

3. Glyoxalase Ii, EC 3.1.2.6
   (R)-S-Lactoylglutathione + H2O ⇌ D-Lactate + GSH + H+  (cytosol)
   Genes: hde:HDEF_2129

4. Pyruvate Formate Lyase, EC 2.3.1.54
   CoA + Pyruvate ⇌ Acetyl-CoA + Formate  (cytosol)
   Genes: gvg:HMPREF0421_20633